P1_B8 (Mvgnu/glyclact): Reactions with no subsystem
Organism: an organism or community that the file does not name
315 reactions and 14 genes.

- Dodecanoyl-CoA (n-C12:0CoA) + NAD+ => Trans-Dodec-2-enoyl-CoA + H+ + NADH in the cytosol. Acyl-CoA dehydrogenase (dodecanoyl-CoA), no gene assigned.
- 3'-Phosphoadenylylselenate + Reduced thioredoxin => 2 H+ + Adenosine 3',5'-bisphosphate + Selenite + Oxidized thioredoxin in the cytosol. Phosphoadenylyl selenate reductase  thioredoxin, encoded by MOOJMJEB_02400.
- 5-amino-1-(5-phospho-D-ribosyl)imidazole + S-Adenosyl-L-methionine => 4-Amino-2-methyl-5-phosphomethylpyrimidine + Carbon monoxide + 5'-Deoxyadenosine + Formate + H+ + L-Methionine in the cytosol. Phosphomethylpyrimidine synthase, no gene assigned.
- 4-Amino-2-methyl-5-phosphomethylpyrimidine + ATP => 2-Methyl-4-amino-5-hydroxymethylpyrimidine diphosphate + ADP + H+ in the cytosol. 4-amino-5-hydroxymethyl-2-methylpyrimidine 5-phosphotransferase (ATP), no gene assigned.
- 0.000223 10-Formyltetrahydrofolate + 0.513689 L-Alanine + 0.000223 S-Adenosyl-L-methionine + 0.295792 L-Arginine + 0.241055 L-Asparagine + 0.241055 L-Aspartate + 54.1248 ATP + 0.005205 Calcium + 0.005205 Chloride + 0.000576 CoA + 0.0001 Co2+ + 0.133508 CTP + 0.000709 Copper + 0.09158 L-Cysteine + 0.026166 DATP + 0.027017 DCTP + 0.027017 DGTP + 0.026166 DTTP + 0.000223 FAD + 0.006715 Fe2+ + 0.007808 Iron (Fe3+) + 0.26316 L-Glutamine + 0.26316 L-Glutamate + 0.612638 Glycine + 0.215096 GTP + 48.6015 H2O + 0.094738 L-Histidine + 0.290529 L-Isoleucine + 0.195193 Potassium + 0.450531 L-Leucine + 0.343161 L-Lysine + 0.153686 L-Methionine + 0.008675 Magnesium + 0.000223 5,10-Methylenetetrahydrofolate + 0.000691 Manganese + 0.0001 Menaquinol 8 + 0.001831 NAD+ + 0.000447 NADP+ + 0.185265 L-Phenylalanine + 0.221055 L-Proline + 0.000223 Pyridoxal 5'-phosphate + 0.000223 Riboflavin C17H20N4O6 + 0.215792 L-Serine + 0.004338 Sulfate + 0.000223 5,6,7,8-Tetrahydrofolate + 0.000223 Thiamine diphosphate + 0.253687 L-Threonine + 0.056843 L-Tryptophan + 0.137896 L-Tyrosine + 0.1 Undecaprenyl-diphospho-N-acetylmuramoyl-(N-acetylglucosamine)-L-ala-D-glu-meso-2,6-diaminopimeloyl-D-ala-D-ala + 0.144104 UTP + 0.423162 L-Valine + 0.000341 Zinc => 53.95 ADP + 53.95 H+ + 53.9457 Phosphate + 0.773903 Diphosphate in the cytosol. Biomass reaction, no gene assigned.
- AMP + H2O => IMP + Ammonia in the cytosol. AMP deaminase, encoded by MOOJMJEB_02159.
- L-Arginine + H2O => L-Citrulline + H+ + Ammonia in the cytosol. Arginine deiminase, encoded by MOOJMJEB_00104.
- Dihydromonapterin + H+ + NADH => NAD+ + Tetrahydromonapterin in the cytosol. Dihydromonapterin reductase, encoded by MOOJMJEB_03400.
- 1,4-Dihydroxy-2-naphthoate + NAD+ + All-trans-Octaprenyl diphosphate => 2-Demethylmenaquinone 8 + CO2 + NADH + Diphosphate in the cytosol. 1 4 dihydroxy 2 naphthoate octaprenyltransferase, no gene assigned.
- Fumarate + H+ + NADH => NAD+ + Succinate in the cytosol. Fumarate reductase NADH, encoded by MOOJMJEB_01918.
- 2-Hydroxyphenylacetate + H+ + NADH + O2 => H2O + Homogentisate + NAD+ in the cytosol. 2--hydroxyphenylacetate hydroxylase, no gene assigned.
- H+ + L-Malate => CO2 + L-Lactate in the cytosol. Malolactic enzyme, encoded by MOOJMJEB_00347.
- Hydrogen peroxide + H+ + NADH => 2 H2O + NAD+ in the cytosol. NADH peroxidase (EC 1.11.1.1), encoded by MOOJMJEB_00168 or MOOJMJEB_01135.
- H+ + NADH + O2 => Hydrogen peroxide + NAD+ in the cytosol. NADH oxidase (EC 1.6.3.1, 1.6.3.3), encoded by MOOJMJEB_00168 or MOOJMJEB_03436.
- ATP + CoA + Phenylacetic acid => AMP + Phenylacetyl-CoA + Diphosphate in the cytosol. Phenylacetate---CoA ligase, no gene assigned.
- 2-(alpha-Hydroxyethyl)thiamine diphosphate <=> Acetaldehyde + Thiamine diphosphate in the cytosol. PDC, encoded by MOOJMJEB_01296.
- 2 H+ + Pyruvate + Thiamine diphosphate => 2-(alpha-Hydroxyethyl)thiamine diphosphate + CO2 in the cytosol. Pyruvate acetaldehydetransferase (decarboxylating), encoded by MOOJMJEB_00726.
- 2-(alpha-Hydroxyethyl)thiamine diphosphate + 2-Oxobutanoate => (S)-2-Aceto-2-hydroxybutanoate + H+ + Thiamine diphosphate in the cytosol. 2-aceto-2-hydroxybutanoate synthase, encoded by MOOJMJEB_00726.
- 2-(alpha-Hydroxyethyl)thiamine diphosphate + Pyruvate => (S)-2-Acetolactate + H+ + Thiamine diphosphate in the cytosol. Acetolactate synthase, encoded by MOOJMJEB_00726.
- O2 + L-Phenylalanine => CO2 + H2O + 2 Phenylacetamide in the cytosol. L-phenylalanine oxidoreductase (decarboxylating), no gene assigned.
- H2O + Urea => CO2 + 2 Ammonia in the cytosol. Urease, encoded by MOOJMJEB_03811 and MOOJMJEB_06170 and MOOJMJEB_06171.
- (S)-Propane-1,2-diol <=> in the extracellular space. (S)-Propane-1,2-diol exchange, no gene assigned.
- 1,4-alpha-D-glucan <=> in the extracellular space. 1,4-alpha-D-glucan exchange (EC 2.4.1.161), no gene assigned.
- 1,5-Diaminopentane <=> in the extracellular space. 1,5-Diaminopentane exchange, no gene assigned.
- 2,5-diketo-D-gluconate <=> in the extracellular space. 2 5 diketo D gluconate exchange, no gene assigned.
- 2-Aminoethylphosphonate <=> in the extracellular space. EX_2ameph_e, no gene assigned.
- 2-Dehydro-3-deoxy-D-gluconate <=> in the extracellular space. 2-Dehydro-3-deoxy-D-gluconate exchange, no gene assigned.
- 2-Dehydro-D-gluconate <=> in the extracellular space. EX 2dhglcn LPAREN e RPAREN, no gene assigned.
- 2 Hydroxymethyl phenol <=> in the extracellular space. 2  Hydroxymethyl phenol exchange, no gene assigned.
- N 2 methyl 3 5 dinitrophenyl 4 methyl 3 5 dinitroaniline <=> in the extracellular space. N  2 methyl 3 5 dinitrophenyl  4 methyl 3 5 dinitroaniline exchange, no gene assigned.
- 2-Phosphoglycolate <=> in the extracellular space. 2 Phosphoglycolate exchange, no gene assigned.
- 3,4-Dihydroxybenzoate <=> in the extracellular space. EX 34dhbz LPAREN e RPAREN, no gene assigned.
- N N bis 3 5 dinitrotolyl amine <=> in the extracellular space. N N bis 3 5 dinitrotolyl  amine exchange, no gene assigned.
- Guanosine 3 phosphate <=> in the extracellular space. 3'-GMP exchange, no gene assigned.
- 4-Aminobutanoate <=> in the extracellular space. 4-Aminobutanoate exchange, no gene assigned.
- 4-aminobenzoyl-glutamate <=> in the extracellular space. 4-aminobenzoyl-glutamate exchange, no gene assigned.
- 4-Hydroxybenzoate <=> in the extracellular space. EX 4hbz LPAREN e RPAREN, no gene assigned.
- 4 Hydroxyphenylacetic acid C8H8O3 <=> in the extracellular space. 4 hydroxy phenylacetic acid exhcnage, no gene assigned.
- 4-Hydroxyphenylacetate <=> in the extracellular space. 4 hydroxyphenylacetate exchange, no gene assigned.
- Cis 4 Hydroxy D proline <=> in the extracellular space. Cis 4 Hydroxy D proline exchange, no gene assigned.
- Trans 4 Hydroxy L proline <=> in the extracellular space. Exchange reaction for hydroxy proline, no gene assigned.
- 4 Oxopentanoate <=> in the extracellular space. 4 Oxopentanoate exchange, no gene assigned.
- 5-Aminopentanoate <=> in the extracellular space. 5 Aminopentanoate exchange, no gene assigned.
- 5-Methylcytosine <=> in the extracellular space. 5 Methylcytosine exchange, no gene assigned.
- 6-Hydroxynicotinate <=> in the extracellular space. 6 Hydroxynicotinate exchange, no gene assigned.
- L-alanine-D-glutamate-meso-2,6-diaminoheptanedioate-D-alanine <=> in the extracellular space. L-alanine-D-glutamate-meso-2,6-diaminoheptanedioate-D-alanine exchange, no gene assigned.
- L-alanine-L-glutamate <=> in the extracellular space. L-alanine-L-glutamate exchange, no gene assigned.
- L-Cysteate <=> in the extracellular space. L-Cysteate exchange, no gene assigned.
- 4-aminobenzoate-glutamate <=> in the extracellular space. EX_abg4_e, no gene assigned.
- D-Arabitol <=> in the extracellular space. D-Arabitol exchange, no gene assigned.
- L Arabinitol <=> in the extracellular space. L Arabinitol exchange, no gene assigned.
- L Arabinitol <=> in the extracellular space. L Arabinitol exchange, no gene assigned.
- Acetate <=> in the extracellular space. Acetate exchange, no gene assigned.
- Acetoacetate <=> in the extracellular space. Acetoacetate exchange, no gene assigned.
- Acetaldehyde <=> in the extracellular space. Acetaldehyde exchange, no gene assigned.
- N-Acetyl-D-glucosamine <=> in the extracellular space. N-Acetyl-D-glucosamine exchange, no gene assigned.
- N-Acetyl-D-mannosamine <=> in the extracellular space. N-Acetyl-D-mannosamine exchange, no gene assigned.
- N-Acetylneuraminate <=> in the extracellular space. N-Acetylneuraminate exchange, no gene assigned.
- Cis-Aconitate <=> in the extracellular space. Cisaconitate exchange, no gene assigned.
- O-Acetyl-L-serine <=> in the extracellular space. O-Acetyl-L-serine exchange, no gene assigned.
- R Acetoin <=> in the extracellular space. EX actn R LPAREN e RPAREN, no gene assigned.
- Acetamide <=> in the extracellular space. EX ad LPAREN e RPAREN, no gene assigned.
- Adenine <=> in the extracellular space. Adenine exchange, no gene assigned.
- Adenosine <=> in the extracellular space. Adenosine exchange, no gene assigned.
- 2-Oxoglutarate <=> in the extracellular space. 2-Oxoglutarate exchange, no gene assigned.
- Beta-Alanine <=> in the extracellular space. Beta-Alanine exchange, no gene assigned.
- Ala L asp L <=> in the extracellular space. Ala L asp L exchange, no gene assigned.
- Ala L glu L <=> in the extracellular space. Ala L glu L exchange, no gene assigned.
- Ala-L-Thr-L <=> in the extracellular space. EX_ala_L_thr__L_e, no gene assigned.
- D-Alanine <=> in the extracellular space. D-Alanine exchange, no gene assigned.
- L-Alanine <=> in the extracellular space. L-Alanine exchange, no gene assigned.
- Ala-Gln <=> in the extracellular space. Ala-gln exchange, no gene assigned.
- Ala-His <=> in the extracellular space. Ala-His exchange, no gene assigned.
- Ala-Leu <=> in the extracellular space. Ala-leu exchange, no gene assigned.
- D-Alanyl-D-alanine <=> in the extracellular space. D-Alanyl-D-alanine exchange, no gene assigned.
- L-alanylglycine <=> in the extracellular space. L-alanylglycine exchange, no gene assigned.
- Allantoin <=> in the extracellular space. Allantoin exchange, no gene assigned.
- N-Acetyl-D-glucosamine(anhydrous)N-Acetylmuramic acid <=> in the extracellular space. N-Acetyl-D-glucosamine(anhydrous)N-Acetylmuramic acid exchange, no gene assigned.
- L-Arabinose <=> in the extracellular space. L-Arabinose exchange, no gene assigned.
- Arbutin <=> in the extracellular space. Arbutin exchange, no gene assigned.
- L-Arginine <=> in the extracellular space. L-Arginine exchange, no gene assigned.
- L-Ascorbate <=> in the extracellular space. L-Ascorbate exchange, no gene assigned.
- L-Asparagine <=> in the extracellular space. L-Asparagine exchange, no gene assigned.
- Arsenite <=> in the extracellular space. Arsenite exchange, no gene assigned.
- Arsenate <=> in the extracellular space. Arsenate exchange, no gene assigned.
- L-Aspartate <=> in the extracellular space. L-Aspartate exchange, no gene assigned.
- R R 2 3 Butanediol <=> in the extracellular space. R R  2 3 Butanediol exchange, no gene assigned.
- Biotin <=> in the extracellular space. Biotin exchange, no gene assigned.
- Butyrate (n-C4:0) <=> in the extracellular space. Butyrate (n-C4:0) exchange, no gene assigned.
- Butanesulfonate <=> in the extracellular space. Butanesulfonate exchange, no gene assigned.
- Butanesulfonate <=> in the extracellular space. Butanesulfonate exchange, no gene assigned.
- Benzoate <=> in the extracellular space. Benzoate exchange, no gene assigned.
- Benzaldehyde <=> in the extracellular space. Benzaldehyde exchange, no gene assigned.
- Calcium <=> in the extracellular space. Calcium exchange (EC 3.6.3.8), no gene assigned.
- L-Carnosine <=> in the extracellular space. Exchange reaction for carnosine, no gene assigned.
- Cellobiose <=> in the extracellular space. Cellobiose exchange, no gene assigned.
- Cys Gly <=> in the extracellular space. Cys-Gly exchange, no gene assigned.
- Choline <=> in the extracellular space. Choline exchange, no gene assigned.
- Choline sulfate <=> in the extracellular space. EX chols LPAREN e RPAREN, no gene assigned.
- Chorismate <=> in the extracellular space. Chorismate exchange, no gene assigned.
- Citrate <=> in the extracellular space. Citrate exchange, no gene assigned.
- Chloride <=> in the extracellular space. Chloride exchange, no gene assigned.
- CO2 <=> in the extracellular space. CO2 exchange, no gene assigned.
- Co2+ <=> in the extracellular space. Co2+ exchange, no gene assigned.
- L-Carnitine <=> in the extracellular space. L-Carnitine exchange, no gene assigned.
- Cytosine <=> in the extracellular space. Cytosine exchange, no gene assigned.
- Crotonobetaine <=> in the extracellular space. Crotonobetaine exchange, no gene assigned.
- Copper <=> in the extracellular space. Cu2+ exchange, no gene assigned.
- Cu+ <=> in the extracellular space. Cu+ exchange, no gene assigned.
- Hydrogen cyanide <=> in the extracellular space. Hydrogen cyanide exchange, no gene assigned.
- L-Cysteine <=> in the extracellular space. L-Cysteine exchange, no gene assigned.
- Cytidine <=> in the extracellular space. Cytidine exchange, no gene assigned.
- 2,3-dihydroxybenzoate <=> in the extracellular space. EX_d23hb_e, no gene assigned.
- Deoxyadenosine <=> in the extracellular space. Deoxyadenosine exchange, no gene assigned.
- Decanoate (n-C10:0) <=> in the extracellular space. Decanoate (n-C10:0) exchange, no gene assigned.
- Deoxycytidine <=> in the extracellular space. Deoxycytidine exchange, no gene assigned.
- Dodecanoate (n-C12:0) <=> in the extracellular space. Dodecanoate (n-C12:0) exchange, no gene assigned.
- Deoxyguanosine <=> in the extracellular space. Deoxyguanosine exchange, no gene assigned.
- Deoxyinosine <=> in the extracellular space. Deoxyinosine exchange, no gene assigned.
- Dimethyl sulfone <=> in the extracellular space. Dimethyl sulfone exchange, no gene assigned.
- Deoxyribose <=> in the extracellular space. Deoxy D Ribose exchange, no gene assigned.
- Deoxyuridine <=> in the extracellular space. Deoxyuridine exchange, no gene assigned.
- 1-deoxy-D-xylulose <=> in the extracellular space. 1-deoxy-D-xylulose Exchange, no gene assigned.
- Enterochelin <=> in the extracellular space. Enterochelin exchange, no gene assigned.
- Ethanolamine <=> in the extracellular space. Ethanolamine exchange, no gene assigned.
- Ethanesulfonate <=> in the extracellular space. Ethanesulfonate exchange, no gene assigned.
- Ethanesulfonate <=> in the extracellular space. Ethanesulfonate exchange, no gene assigned.
- D-Fructose 6-phosphate <=> in the extracellular space. D-fructose 6-phosphate exchange, no gene assigned.
- FAD <=> in the extracellular space. Exchange of Flavin adenine dinucleotide oxidized, no gene assigned.
- Fe2+ <=> in the extracellular space. Fe2+ exchange, no gene assigned.
- Iron (Fe3+) <=> in the extracellular space. Fe3+ exchange, no gene assigned.
- Ferrypyoverdine P putida KT2440 specific <=> in the extracellular space. Ferrypyoverdine  P putida KT2440 specific  exchange, no gene assigned.
- Fe-enterobactin <=> in the extracellular space. Fe-enterobactin exchange, no gene assigned.
- FMN C17H19N4O9P <=> in the extracellular space. FMN exchange, no gene assigned.
- Folate <=> in the extracellular space. EX fol LPAREN e RPAREN, no gene assigned.
- Formate <=> in the extracellular space. Formate exchange, no gene assigned.
- N-Formimidoyl-L-glutamate <=> in the extracellular space. Exchange of N-Formimidoyl-L-Glutamate, no gene assigned.
- D-Fructose <=> in the extracellular space. D-Fructose exchange, no gene assigned.
- Fumarate <=> in the extracellular space. Fumarate exchange, no gene assigned.
- Sn-Glycero-3-phosphocholine <=> in the extracellular space. Sn-Glycero-3-phosphocholine exchange, no gene assigned.
- Sn-Glycero-3-phosphoethanolamine <=> in the extracellular space. Sn-Glycero-3-phosphoethanolamine exchange, no gene assigned.
- Glycerophosphoglycerol <=> in the extracellular space. Glycerophosphoglycerol exchange, no gene assigned.
- Sn-Glycero-3-phospho-1-inositol <=> in the extracellular space. Sn-Glycero-3-phospho-1-inositol exchange, no gene assigned.
- Glycerophosphoserine <=> in the extracellular space. Glycerophosphoserine exchange, no gene assigned.
- Beta D-Galactose <=> in the extracellular space. Beta D-Galactose exchange, no gene assigned.
- D-Galactose <=> in the extracellular space. D-Galactose exchange, no gene assigned.
- D-Galactarate <=> in the extracellular space. D-Galactarate exchange, no gene assigned.
- D-Galactonate <=> in the extracellular space. D-Galactonate exchange, no gene assigned.
- Galactitol <=> in the extracellular space. Galactitol exchange, no gene assigned.
- D-Galacturonate <=> in the extracellular space. D-Galacturonate exchange, no gene assigned.
- D-Glucosamine <=> in the extracellular space. D-Glucosamine exchange, no gene assigned.
- D-Glucose <=> in the extracellular space. D-Glucose exchange, no gene assigned.
- Alpha D-glucose <=> in the extracellular space. EX_glc__aD_e, no gene assigned.
- D-Gluconate <=> in the extracellular space. D-Gluconate exchange, no gene assigned.
- D-Glucarate <=> in the extracellular space. D-Glucarate exchange, no gene assigned.
- D-Glucuronate <=> in the extracellular space. D-Glucuronate exchange, no gene assigned.
- L-Glutamine <=> in the extracellular space. L-Glutamine exchange, no gene assigned.
- L-Glutamate <=> in the extracellular space. L-Glutamate exchange, no gene assigned.
- Glutarate <=> in the extracellular space. Glutarate exchange, no gene assigned.
- Gly asn L <=> in the extracellular space. Gly asn L exchange, no gene assigned.
- Gly asp L <=> in the extracellular space. Gly asp L exchange, no gene assigned.
- Gly-Cys <=> in the extracellular space. Gly-cys exchange, no gene assigned.
- Glycine <=> in the extracellular space. Glycine exchange, no gene assigned.
- Gly-Gln <=> in the extracellular space. EX_gly_gln_e, no gene assigned.
- Gly glu L <=> in the extracellular space. Gly glu L exchange, no gene assigned.
- Gly-Leu <=> in the extracellular space. EX_gly_leu_e, no gene assigned.
- Gly-Met <=> in the extracellular space. Gly-met exchange, no gene assigned.
- Gly-Phe <=> in the extracellular space. Gly-Phe exchange, no gene assigned.
- Gly pro L C7H12N2O3 <=> in the extracellular space. Gly pro L exchange, no gene assigned.
- Gly-Tyr <=> in the extracellular space. Gly-tyr exchange, no gene assigned.
- D-Glyceraldehyde <=> in the extracellular space. D-Glyceraldehyde exchange, no gene assigned.
- Glycine betaine <=> in the extracellular space. Glycine betaine exchange, no gene assigned.
- Glycerol 3-phosphate <=> in the extracellular space. Glycerol 3-phosphate exchange, no gene assigned.
- (R)-Glycerate <=> in the extracellular space. (R)-Glycerate exchange, no gene assigned.
- Glycerol <=> in the extracellular space. Glycerol exchange, no gene assigned.
- Glycolate <=> in the extracellular space. Glycolate exchange, no gene assigned.
- Glycylglycine <=> in the extracellular space. Exchange reaction for glycylglycine, no gene assigned.
- Glycine-glycine-glutamine tripeptide <=> in the extracellular space. EX_glyglygln_e, no gene assigned.
- GMP <=> in the extracellular space. GMP exchange, no gene assigned.
- Oxidized glutathione <=> in the extracellular space. Oxidized glutathione exchange, no gene assigned.
- Reduced glutathione <=> in the extracellular space. Reduced glutathione exchange, no gene assigned.
- Guanine <=> in the extracellular space. Guanine exchange, no gene assigned.
- Hydrogen peroxide <=> in the extracellular space. Hydrogen peroxide exchange, no gene assigned.
- H2O <=> in the extracellular space. H2O exchange, no gene assigned.
- H+ <=> in the extracellular space. H+ exchange, no gene assigned.
- Bicarbonate <=> in the extracellular space. EX hco3 LPAREN e RPAREN, no gene assigned.
- Hexanesulfonate <=> in the extracellular space. Hexanesulfonate exchange, no gene assigned.
- L-Histidine <=> in the extracellular space. L-Histidine exchange, no gene assigned.
- L-Homoserine <=> in the extracellular space. L-Homoserine exchange, no gene assigned.
- Hydroquinone <=> in the extracellular space. Hydroquinone exchange, no gene assigned.
- Hexanoate (n-C6:0) <=> in the extracellular space. Hexanoate (n-C6:0) exchange, no gene assigned.
- Hypoxanthine <=> in the extracellular space. Hypoxanthine exchange, no gene assigned.
- Isocitrate <=> in the extracellular space. Isocitrate exchange, no gene assigned.
- Indole 3 acetaldehyde <=> in the extracellular space. Indole 3 acetaldehyde exchange, no gene assigned.
- L-Isoleucine <=> in the extracellular space. L-Isoleucine exchange, no gene assigned.
- Indole 3 acetate <=> in the extracellular space. EX ind3ac LPAREN e RPAREN, no gene assigned.
- Myo-Inositol <=> in the extracellular space. Myo-Inositol exchange, no gene assigned.
- Inosine <=> in the extracellular space. Inosine exchange, no gene assigned.
- Isethionic acid <=> in the extracellular space. Isethionic acid exchange, no gene assigned.
- Iron bound extracellular staphyloferrin A <=> in the extracellular space. EX_istfrnA_e, no gene assigned.
- Iron bound extracellular staphyloferrin B <=> in the extracellular space. EX_istfrnB_e, no gene assigned.
- Isethionate <=> in the extracellular space. Isethionate exchange, no gene assigned.
- Potassium <=> in the extracellular space. K+ exchange, no gene assigned.
- D-Lactate <=> in the extracellular space. D-lactate exchange, no gene assigned.
- L-Lactate <=> in the extracellular space. L-Lactate exchange, no gene assigned.
- Lactose <=> in the extracellular space. Lactose exchange, no gene assigned.
- L-Leucine <=> in the extracellular space. L-Leucine exchange, no gene assigned.
- Leucylleucine <=> in the extracellular space. Exchange reaction for leucylleucine, no gene assigned.
- Lipoate <=> in the extracellular space. Lipoate exchange, no gene assigned.
- D-Lysine <=> in the extracellular space. D Lysine exchange, no gene assigned.
- L-Lysine <=> in the extracellular space. L-Lysine exchange, no gene assigned.
- Lysine-glutamine-glycine tripeptide <=> in the extracellular space. EX_lysglugly_e, no gene assigned.
- Alpha Methyl D glucoside <=> in the extracellular space. Alpha Methyl D glucoside exchange, no gene assigned.
- D-Malate <=> in the extracellular space. D-Malate exchange, no gene assigned.
- L-Malate <=> in the extracellular space. L-Malate exchange, no gene assigned.
- Maltose <=> in the extracellular space. Maltose exchange, no gene assigned.
- Maltoheptaose <=> in the extracellular space. EX malthp LPAREN e RPAREN, no gene assigned.
- Maltohexaose <=> in the extracellular space. Maltohexaose exchange, no gene assigned.
- Maltotriose <=> in the extracellular space. Maltotriose exchange, no gene assigned.
- D-Mannose <=> in the extracellular space. D-Mannose exchange, no gene assigned.
- Beta Methylglucoside <=> in the extracellular space. Beta Methylglucoside exchange, no gene assigned.
- Methanol <=> in the extracellular space. Methanol exchange, no gene assigned.
- Met L ala L C8H16N2O3S <=> in the extracellular space. Met L ala L exchange, no gene assigned.
- D-Methionine <=> in the extracellular space. D-Methionine exchange, no gene assigned.
- L-Methionine <=> in the extracellular space. L-Methionine exchange, no gene assigned.
- L methionine R oxide <=> in the extracellular space. L methionine R oxide exchange, no gene assigned.
- L Methionine S oxide <=> in the extracellular space. L Methionine S oxide exchange, no gene assigned.
- L-methionine-R-sulfoxide <=> in the extracellular space. L-methionine-R-sulfoxide exchange, no gene assigned.
- L-Methionine Sulfoxide <=> in the extracellular space. L-Methionine S-oxide exchange, no gene assigned.
- Magnesium <=> in the extracellular space. Mg exchange, no gene assigned.
- Manganese <=> in the extracellular space. Mn2+ exchange, no gene assigned.
- D-Mannitol 1-phosphate <=> in the extracellular space. D-Mannitol 1-phosphate exchange, no gene assigned.
- D-Mannitol <=> in the extracellular space. D-Mannitol exchange, no gene assigned.
- Molybdate <=> in the extracellular space. Molybdate exchange, no gene assigned.
- Methanesulfonate <=> in the extracellular space. Methanesulfonate exchange, no gene assigned.
- (2R,4S)-2-methyl-2,3,3,4-tetrahydroxytetrahydrofuran <=> in the extracellular space. (2R,4S)-2-methyl-2,3,3,4-tetrahydroxytetrahydrofuran exchange, no gene assigned.
- Nicotinate <=> in the extracellular space. Nicotinate exchange, no gene assigned.
- Ammonium <=> in the extracellular space. Ammonia exchange, no gene assigned.
- NMN <=> in the extracellular space. NMN exchange, no gene assigned.
- Nitrite <=> in the extracellular space. Nitrite exchange, no gene assigned.
- Nitrate <=> in the extracellular space. Nitrate exchange, no gene assigned.
- Nitric oxide <=> in the extracellular space. Nitric oxide exchange, no gene assigned.
- O2 <=> in the extracellular space. O2 exchange, no gene assigned.
- Oxaloacetate <=> in the extracellular space. Oxaloacetate exchange (EC 5.3.2.2), no gene assigned.
- Octanoate (n-C8:0) <=> in the extracellular space. Octanoate (n-C8:0) exchange, no gene assigned.
- L Ornithine <=> in the extracellular space. Ornithine exchange, no gene assigned.
- Orotate <=> in the extracellular space. Orotate exchange, no gene assigned.
- P-methyltoluene <=> in the extracellular space. EX p xyl LPAREN e RPAREN, no gene assigned.
- Phenylacetaldehyde <=> in the extracellular space. Phenylacetaldehyde exchange, no gene assigned.
- Pentanesulfonate <=> in the extracellular space. EX pentso3 LPAREN e RPAREN, no gene assigned.
- L-Phenylalanine <=> in the extracellular space. L-Phenylalanine exchange, no gene assigned.
- Protoheme <=> in the extracellular space. Protoheme exchange, no gene assigned.
- Phosphate <=> in the extracellular space. Phosphate exchange, no gene assigned.
- (R)-Pantothenate <=> in the extracellular space. (R)-Pantothenate exchange, no gene assigned.
- Propionate (n-C3:0) <=> in the extracellular space. Propionate exchange, no gene assigned.
- Propanoyl phosphate <=> in the extracellular space. Propanoyl phosphate exchange, no gene assigned.
- Diphosphate <=> in the extracellular space. Diphosphate exchange, no gene assigned.
- L-Proline <=> in the extracellular space. L-Proline exchange, no gene assigned.
- L-Prolinylglycine <=> in the extracellular space. L-Prolinylglycine exchange, no gene assigned.
- Proline-histidine-glutamine tripeptide <=> in the extracellular space. EX_prohisglu_e, no gene assigned.
- D-O-Phosphoserine <=> in the extracellular space. D O Phosphoserine exchange, no gene assigned.
- Putrescine <=> in the extracellular space. Putrescine exchange, no gene assigned.
- Pyridoxine <=> in the extracellular space. Pyridoxine exchange, no gene assigned.
- Pyoverdine P putida specific <=> in the extracellular space. Pyoverdine  P putida specific  exchange, no gene assigned.
- Pyruvate <=> in the extracellular space. Pyruvate exchange, no gene assigned.
- Raffinose <=> in the extracellular space. Raffinose exchange, no gene assigned.
- Ribitol <=> in the extracellular space. Ribitol exchange, no gene assigned.
- D-Ribose <=> in the extracellular space. D-Ribose exchange, no gene assigned.
- Riboflavin C17H20N4O6 <=> in the extracellular space. Riboflavin exchange, no gene assigned.
- L-Rhamnose <=> in the extracellular space. L-Rhamnose exchange, no gene assigned.
- Salicylate <=> in the extracellular space. 4-Hydroxy-benzyl alcohol exchange, no gene assigned.
- Salmochelin-S4 <=> in the extracellular space. Salmochelin S4 exchange, no gene assigned.
- Salicin <=> in the extracellular space. Salicin exchange, no gene assigned.
- D-Sorbitol <=> in the extracellular space. D-Sorbitol exchange, no gene assigned.
- Selenate <=> in the extracellular space. Selenate exchange, no gene assigned.
- D-Serine <=> in the extracellular space. D-Serine exchange, no gene assigned.
- L-Serine <=> in the extracellular space. L-Serine exchange, no gene assigned.
- Serine-glutamine-glycine tripeptide <=> in the extracellular space. EX_serglugly_e, no gene assigned.
- Selenite <=> in the extracellular space. Selenite exchange, no gene assigned.
- Sulfate <=> in the extracellular space. Sulfate exchange, no gene assigned.
- Spermidine <=> in the extracellular space. Spermidine exchange, no gene assigned.
- Staphyloferrin A <=> in the extracellular space. EX_stfrnA_e, no gene assigned.
- Staphyloferrin B <=> in the extracellular space. EX_stfrnB_e, no gene assigned.
- Succinate <=> in the extracellular space. Succinate exchange, no gene assigned.
- Sucrose <=> in the extracellular space. Sucrose exchange, no gene assigned.
- Sulfoacetate <=> in the extracellular space. Sulfoacetate exchange, no gene assigned.
- Sulfoacetate <=> in the extracellular space. Sulfoacetate exchange, no gene assigned.
- D-Tagaturonate <=> in the extracellular space. EX_tagur_e, no gene assigned.
- L-tartrate <=> in the extracellular space. L-tartrate exchange, no gene assigned.
- Taurine <=> in the extracellular space. Taurine exchange, no gene assigned.
- Thiocyanate <=> in the extracellular space. Thiocyanate exchange, no gene assigned.
- Tetrathionate <=> in the extracellular space. Tetrathionate exchange, no gene assigned.
- Thiamin <=> in the extracellular space. Thiamin exchange, no gene assigned.
- L-Threonine <=> in the extracellular space. L-Threonine exchange, no gene assigned.
- Thymine <=> in the extracellular space. Thymine exchange, no gene assigned.
- Thymidine <=> in the extracellular space. Thymidine exchange, no gene assigned.
- 2 4 6 Trinitrotoluene <=> in the extracellular space. 2 4 6 Trinitrotoluene exchange, no gene assigned.
- Trehalose <=> in the extracellular space. Trehalose exchange, no gene assigned.
- L-Tryptophan <=> in the extracellular space. L-Tryptophan exchange, no gene assigned.
- Thiosulfate <=> in the extracellular space. Thiosulfate exchange, no gene assigned.
- L-Tyrosine <=> in the extracellular space. L-Tyrosine exchange, no gene assigned.
- UDP-N-acetyl-3-O-(1-carboxyvinyl)-D-glucosamine <=> in the extracellular space. EX_uaccg_e, no gene assigned.
- Undecaprenyl diphosphate <=> in the extracellular space. Undecaprenyl diphosphate exchange, no gene assigned.
- Undecaprenyl phosphate <=> in the extracellular space. Undecaprenyl phosphate exchange, no gene assigned.
- Uracil <=> in the extracellular space. Uracil exchange, no gene assigned.
- Urate <=> in the extracellular space. Urate exchange, no gene assigned.
- Urea <=> in the extracellular space. Urea exchange, no gene assigned.
- Uridine <=> in the extracellular space. Uridine exchange, no gene assigned.
- L-Valine <=> in the extracellular space. L-Valine exchange, no gene assigned.
- Vanillate <=> in the extracellular space. EX vanlt LPAREN e RPAREN, no gene assigned.
- Xanthine <=> in the extracellular space. Xanthine exchange, no gene assigned.
- D-Xylose <=> in the extracellular space. D-Xylose exchange, no gene assigned.
- Xylan (4 backbone units, 1 glcur side chain) <=> in the extracellular space. Xylan (4 backbone units, 1 glcur side chain) exchange, no gene assigned.
- L-Xylulose <=> in the extracellular space. L-Xylulose exchange, no gene assigned.
- Zinc <=> in the extracellular space. Zinc exchange, no gene assigned.

Genes: MOOJMJEB_00726, MOOJMJEB_02400, MOOJMJEB_02159, MOOJMJEB_00104, MOOJMJEB_03400, MOOJMJEB_01918, MOOJMJEB_00347, MOOJMJEB_00168, MOOJMJEB_01135, MOOJMJEB_03436, MOOJMJEB_01296, MOOJMJEB_03811, MOOJMJEB_06170, MOOJMJEB_06171